One subsystem of SRR9274596.asm1 (Gibbons-Lab/2021_microbiome_course_data), a genome-scale metabolic model of an organism or community that the file does not name: 46 reactions and 16 genes.
The model file names no subsystems; reactions are grouped by the subsystem or pathway that their identifiers have in BiGG, VMH, KEGG or MetaCyc, so a group may be only a fragment of its pathway.

- AMP + Inorganic triphosphate <-> ADP + Diphosphate in the cytosol. Adenylate kinase (Inorganic triphosphate) (EC 2.7.4.3), encoded by k141_312_10. MetaNetX MNXR95451.
- AMP + Inorganic triphosphate <-> ADP + Diphosphate in the cytosol. Adenylate kinase (Inorganic triphosphate), encoded by k141_312_10.
- 5-amino-1-(5-phospho-D-ribosyl)imidazole + ATP + Bicarbonate -> 5-amino-1-(5-phospho-D-ribosyl)imidazole-4-carboxylate + ADP + H+ + Phosphate in the cytosol. NCAIR synthetase and NCAIR mutase, encoded by k141_393_19.
- L-Aspartate + Carbamoyl phosphate -> N-Carbamoyl-L-aspartate + H+ + Phosphate in the cytosol. Aspartate carbamoyltransferase, encoded by k141_343_72.
- ATP + Pyridoxamine -> ADP + Pyridoxamine 5'-phosphate + H+ in the cytosol. ATP pyridoxal 5'-phosphotransferase, encoded by k141_457_25.
- Cytidine + DTTP <-> CMP + DTDP + H+ in the cytosol. DTTP cytidine 5'-phosphotransferase, encoded by k141_360_82.
- CMP + H2O + H+ -> Ammonium + UMP in the cytosol. CMP deaminase (EC 3.5.4.12), encoded by k141_218_15 or k141_402_6. MetaNetX MNXR96803.
- ATP + Ammonium + UTP -> ADP + CTP + 2 H+ + Phosphate in the cytosol. CTP synthase  NH3 (EC 6.3.4.2), encoded by k141_343_86. Rhea 16597, 16598; KEGG R00571; MetaNetX MNXR96944.
- ATP + Cytidine -> ADP + CMP + H+ in the cytosol. Cytidine kinase (ATP), encoded by k141_360_82.
- Cytidine + GTP -> CMP + GDP + H+ in the cytosol. Cytidine kinase (GTP), encoded by k141_360_82.
- Cytidine + DGTP <-> CMP + DGDP + H+ in the cytosol. Cytidylate kinase (dCMP,dGTP), encoded by k141_360_82.
- Cytidine + DATP -> CMP + DADP + H+ in the cytosol. DATP cytidine 5'-phosphotransferase, encoded by k141_360_82.
- DATP + Uridine -> DADP + UMP + H+ in the cytosol. DATP uridine 5'-phosphotransferase, encoded by k141_360_82.
- Cytidine + DCTP -> CMP + DCDP + H+ in the cytosol. DCTP cytidine 5'-phosphotransferase, encoded by k141_360_82.
- DGTP + Uridine -> DGDP + UMP + H+ in the cytosol. DGTP uridine 5'-phosphotransferase, encoded by k141_360_82.
- (S)-Dihydroorotate + NAD+ -> H+ + NADH + Orotate in the cytosol. Dihydoorotic acid dehydrogenase NAD, encoded by k141_343_45 and k141_343_46.
- DTTP + Uridine -> DTDP + UMP + H+ in the cytosol. DTTP uridine 5'-phosphotransferase, encoded by k141_360_82.
- Cytidine + DUTP -> CMP + DUDP + H+ in the cytosol. DUTP cytidine 5'-phosphotransferase, encoded by k141_360_82.
- DUTP + Uridine -> DUDP + UMP + H+ in the cytosol. DUTP uridine 5'-phosphotransferase, encoded by k141_360_82.
- ATP + L-Glutamate + TRNA (Glu) -> AMP + L-Glutamyl-tRNA(Glu) + Diphosphate in the cytosol. Glutamyl-tRNA synthetase, encoded by k141_204_11.
- 5-Methylcytosine + H2O + H+ -> Ammonium + Thymine in the cytosol. 5-Methylcytosine aminohydrolase (EC 3.5.4.1), encoded by k141_402_51. Rhea 30759, 30760; KEGG R01411; MetaNetX MNXR101425.
- DITP(4-) + H2O -> DIMP C10H12N4O7P + Diphosphate + H+ in the cytosol. Nucleoside triphosphate pyrophosphorylase (ditp), encoded by k141_437_69.
- H2O + XTP -> Diphosphate + Xanthosine 5'-phosphate + H+ in the cytosol. Nucleoside triphosphate pyrophosphorylase (xtp), encoded by k141_437_69.
- DGTP + H2O -> DGMP + Diphosphate + H+ in the cytosol. Nucleoside triphosphate pyrophosphorylase (dgtp), encoded by k141_437_69.
- GTP + H2O -> GMP + Diphosphate + H+ in the cytosol. Nucleoside triphosphate pyrophosphorylase (gtp), encoded by k141_437_69.
- H2O + UTP -> Diphosphate + UMP + H+ in the cytosol. Nucleoside triphosphate pyrophosphorylase (utp), encoded by k141_437_69.
- H2O + ITP -> IMP + Diphosphate + H+ in the cytosol. Nucleoside triphosphate pyrophosphorylase (itp), encoded by k141_437_69.
- Adenosine + Phosphate <-> Adenine + Alpha-D-Ribose 1-phosphate in the cytosol. Purine-nucleoside phosphorylase (Adenosine), encoded by k141_429_76.
- Deoxyadenosine + Phosphate <-> 2-Deoxy-D-ribose 1-phosphate + Adenine in the cytosol. Purine-nucleoside phosphorylase (Deoxyadenosine), encoded by k141_429_76.
- Deoxyuridine + Phosphate <-> 2-Deoxy-D-ribose 1-phosphate + Uracil in the cytosol. Deoxyuridine phosphorylase, encoded by k141_429_76.
- Deoxyguanosine + Phosphate <-> 2-Deoxy-D-ribose 1-phosphate + Guanine in the cytosol. Purine-nucleoside phosphorylase (Deoxyguanosine), encoded by k141_429_76.
- Deoxyinosine + Phosphate <-> 2-Deoxy-D-ribose 1-phosphate + Hypoxanthine in the cytosol. Purine-nucleoside phosphorylase (Deoxyinosine), encoded by k141_429_76.
- Inosine + Phosphate <-> Hypoxanthine + Alpha-D-Ribose 1-phosphate in the cytosol. Purine-nucleoside phosphorylase (Inosine), encoded by k141_429_76.
- Phosphate + Xanthosine <-> Alpha-D-Ribose 1-phosphate + Xanthine in the cytosol. Purine-nucleoside phosphorylase (Xanthosine), encoded by k141_429_76.
- Cytidine + Phosphate <-> Cytosine + Alpha-D-Ribose 1-phosphate in the cytosol. Pyrimidine-nucleoside phosphorylase (cytosine), no gene assigned.
- Guanosine + Phosphate -> Guanine + Alpha-D-Ribose 1-phosphate in the cytosol. Purine-nucleoside phosphorylase (Guanosine), encoded by k141_429_76.
- ATP + Thymidine -> ADP + DTMP + H+ in the cytosol. Thymidine kinase (ATP:thymidine), encoded by k141_239_7.
- Cytidine + UTP -> CMP + UDP + H+ in the cytosol. UTP cytidine 5'-phosphotransferase, encoded by k141_360_82.
- DCTP + Uridine -> DCDP + UMP + H+ in the cytosol. DCTP uridine 5'-phosphotransferase, encoded by k141_360_82.
- Uridine + UTP -> UDP + UMP + H+ in the cytosol. UTP uridine 5'-phosphotransferase, encoded by k141_360_82.
- ATP + Uridine -> ADP + UMP + H+ in the cytosol. Uridine kinase (ATP:Uridine), encoded by k141_360_82.
- GTP + Uridine -> GDP + UMP + H+ in the cytosol. Uridine kinase (GTP:Uridine), encoded by k141_360_82.
- ITP + Uridine -> IDP + UMP + H+ in the cytosol. Uridine kinase (ITP:Uridine), encoded by k141_360_82.
- Cytidine + ITP -> CMP + IDP + H+ in the cytosol. ITP cytidine 5'-phosphotransferase, encoded by k141_400_59.
- ATP + Deoxyuridine -> ADP + DUMP + H+ in the cytosol. Deoxyuridine kinase (ATP:Deoxyuridine), encoded by k141_239_7.
- DUMP + H2O -> Deoxyuridine + Phosphate in the cytosol. 5'-nucleotidase (dUMP), encoded by k141_239_7.

Genes: k141_312_10, k141_393_19, k141_343_72, k141_457_25, k141_360_82, k141_218_15, k141_402_6, k141_343_86, k141_343_45, k141_343_46, k141_239_7, k141_429_76, k141_204_11, k141_402_51, k141_437_69, k141_400_59

Subsystem: Nucleotide Metabolism